SRR9274800.asm1 (Gibbons-Lab/2021_microbiome_course_data), a genome-scale metabolic model of an organism or community that the file does not name: subsystems with one or two reactions
The model file names no subsystems; reactions are grouped by the subsystem or pathway that their identifiers have in BiGG, VMH, KEGG or MetaCyc, so a group may be only a fragment of its pathway.

1 2 Propanediol Catabolism
- (R)-Propane-1,2-diol => H2O + Propanal in the cytosol. R Propane 1 2 diol dehydratase, no gene assigned.

Pantothenate and CoA biosynthesis
- 2-Dehydropantoate <=> 3-Methyl-2-oxobutanoate + Formaldehyde in the cytosol. 2-dehydropantoate formaldehyde-lyase (3-methyl-2-oxobutanoate-forming) (EC 2.1.2.11, 4.1.2.12), no gene assigned.

Urea cycle and metabolism of amino groups
- 4-Aminobutanal + H2O + NADP+ <=> 4-Aminobutanoate + 2 H+ + NADPH in the cytosol. 4-Aminobutyraldehyde:NAD+ oxidoreductase (EC 1.2.1.3), encoded by k141_63_52.

Aromatic Acid Breakdown
- 4-Hydroxyphenylacetaldehyde + H2O + NAD+ <=> 4-Hydroxyphenylacetate + 2 H+ + NADH in the cytosol. Aldehyde dehydrogenase  4 hydroxyphenylacetaldehyde  NAD (EC 1.2.1.53), encoded by k141_63_52.

PHB byosynthesis
- Acetoacetyl-CoA + H+ + NADPH <=> (R)-3-Hydroxybutyryl-CoA + NADP+ in the cytosol. Acetoacetyl CoA reductase (EC 1.1.1.36), encoded by k141_41_117.

Aminosugars metabolism
- N-Acetyl-D-glucosamine 6-phosphate <=> N-Acetyl-D-glucosamine 1-phosphate in the cytosol. Phosphoacetylglucosamine mutase (EC 5.4.2.3), encoded by k141_73_14.

Riboflavin metabolism
- FMN C17H19N4O9P + H2O => Phosphate + Riboflavin C17H20N4O6 in the cytosol. Acid phosphatase (FMN) (EC 3.1.3.102, 3.1.3.2), encoded by k141_16_103.

Selenoamino acid metabolism
- O-Acetyl-L-serine + Selenide => Acetate + Selenocysteine in the cytosol. O3-Acetyl-L-serine acetate-lyase (adding hydrogen sulfide), cytosol (EC 2.5.1.47), encoded by k141_63_19.
- NADPH + Selenocysteine => L-Alanine + NADP+ + Selenide in the cytosol. Selenocysteine lyase (nadph), encoded by k141_46_22.

Alternate Carbon, Butanediol Metabolism
- R Acetoin + CoA + NAD+ => Acetaldehyde + Acetyl-CoA + H+ + NADH in the cytosol. Acetoin dehydrogenase, encoded by k141_54_35.

Pyruvate Met
- Acetyl phosphate + H2O => Acetate + H+ + Phosphate in the cytosol. Acylphosphatase (2) (EC 3.6.1.7), encoded by k141_13_3.

aminophosphonate metabolism
- 2-Aminoethylphosphonate + Pyruvate => Phosphonoacetaldehyde + L-Alanine + H+ in the cytosol. 2 aminoethylphosphonate pyruvate transaminase (EC 2.6.1.37), no gene assigned.

Thiamine metabolism
- 5-amino-1-(5-phospho-D-ribosyl)imidazole + 2 H+ => 4-Amino-5-hydroxymethyl-2-methylpyrimidine + Glycolaldehyde + Phosphate in the cytosol. 4 amino 5 hydroxymethyl 2 methylpyrimidine synthetase, encoded by k141_44_70.
- L-Cysteine + 1-deoxy-D-xylulose + Oxidized ferredoxin + L-Tyrosine => 4-Hydroxy-benzyl alcohol + 4-Methyl-5-(2-hydroxyethyl)-thiazole + CO2 + Reduced ferredoxin + H2O + 2 H+ + Ammonium + Pyruvate in the cytosol. Thiazole synthesis from xylulose, encoded by k141_63_117.

Coenzymes and prosthetic groups
- 5-amino-1-(5-phospho-D-ribosyl)imidazole + H2O => 4-Amino-5-hydroxymethyl-2-methylpyrimidine + Glycolaldehyde + 0.5 O2 + Phosphate in the cytosol. 4 amino 5 hydroxymethyl 2 methylpyrimidine synthetase, encoded by k141_44_70.

Amino acid metabolism: Cysteine and Methionine metabolism
- O Acetyl L homoserine + Hydrogen sulfide => Acetate + L-Homocysteine + H+ in the cytosol. O-aceytlhomoserine thiol lyase, encoded by k141_47_32.

IMP Biosynthesis
- 5-amino-1-(5-phospho-D-ribosyl)imidazole + CO2 <=> 5-amino-1-(5-phospho-D-ribosyl)imidazole-4-carboxylate + H+ in the cytosol. Phosphoribosylaminoimidazole carboxylase (EC 4.1.1.21), encoded by k141_63_46 or k141_63_47 or (k141_63_46 and k141_63_47).

Stickland Reaction
- (S)-3-Methyl-2-oxopentanoate + L-Glutamate <=> 2-Oxoglutarate + L-Isoleucine in the cytosol. Branched-chain-amino-acid transaminase, encoded by k141_46_5.
- 2-Oxoglutarate + D-Alanine <=> D-Glutamate + Pyruvate in the cytosol. D-alanine transaminase (EC 2.6.1.21), encoded by k141_59_22.

Glycerolipid metabolism
- D-Glyceraldehyde + H+ + NADPH <=> Glycerol + NADP+ in the cytosol. Alcohol dehydrogenase  glycerol  NADP (EC 1.1.1.2, 1.1.1.21, 1.1.1.372, 1.1.1.72), encoded by k141_13_1 or k141_16_97 or k141_2_51 or k141_63_64 or k141_6_8.
- D-Glyceraldehyde + H2O + NAD+ => (R)-Glycerate + 2 H+ + NADH in the cytosol. D-Glyceraldehyde dehydrogenase (EC 1.2.1.3), encoded by k141_63_52.

Phenylalanine, tyrosine and tryptophan biosynthesis
- Chorismate + Ammonium => Anthranilate + H2O + H+ + Pyruvate in the cytosol. Anthranilate synthase 2 (EC 4.1.3.27), encoded by k141_40_34 or k141_58_68 or (k141_40_34 and k141_58_68).
- 3-(4-Hydroxyphenyl)pyruvate + H+ <=> 4-Hydroxyphenylacetaldehyde + CO2 in the cytosol. C4HP, no gene assigned.

beta-Alanine metabolism
- Beta-Alanine + Pyruvate <=> L-Alanine + Malonate semialdehyde in the cytosol. B alanine pyruvate aminotransferase (EC 2.6.1.18), encoded by k141_58_42.

Cofactor and Prosthetic Group Biosynthesis, Pantothenate and CoA Biosynthesis
- ATP + H+ + Pantetheine 4'-phosphate => Dephospho-CoA + Diphosphate in the cytosol. ATP:pantetheine-4'-phosphate adenylyltransferase (EC 2.7.7.3), encoded by k141_41_162.

Cell Envelope Biosynthesis, Cellulose Metabolism
- Cellobiose + H2O => 2 D-Glucose in the periplasm. Beta glucosidase  periplasmic, encoded by k141_16_6.

Other Amino Acid Metabolism
- Choline + NAD+ => Betaine aldehyde + H+ + NADH in the cytosol. Choline dehydrogenase (EC 1.1.1.1), encoded by k141_16_97 or k141_2_51.

Other function
- Choline + FAD => Betaine aldehyde + FADH2 in the cytosol. Choline dehydrogenase  FAD dependent (EC 1.1.99.1), encoded by k141_62_15.

Membrane bioenergetics
- 2 H+ [cytosol] + Menaquinol 7 [cytosol] + 0.5 O2 [cytosol] => H2O [cytosol] + 2 H+ [extracellular space] + Menaquinone 7 [cytosol]. Menaquinol oxidase  71 protons, encoded by k141_0_2.

Alternate Carbon and Nitrogen source, Ectoine Metabolism
- L-2,4-Diaminobutanoate + 2-Oxoglutarate + H+ <=> L-Aspartate 4-semialdehyde + L-Glutamate in the cytosol. DABA aminotransferase, encoded by k141_58_42.

One carbon pool by folate
- 7,8-Dihydrofolate + H+ + NADH => NAD+ + 5,6,7,8-Tetrahydrofolate in the cytosol. Dihydrofolate reductase (NAD+) (EC 1.5.1.3), encoded by k141_16_105.
- S Aminomethyldihydrolipoylprotein CH6NS2X + 5,6,7,8-Tetrahydrofolate => Dihydrolipolprotein H2S2X + 5,10-Methylenetetrahydrofolate + Ammonium in the cytosol. Glycine cleavage complex (EC 2.1.2.10), no gene assigned.

Alternate Carbon, Ascorbate and Aldarate Metabolism
- 2,5-diketo-D-gluconate + H+ + NADPH => 2-Dehydro-D-gluconate + NADP+ in the cytosol. 2 5 diketo D gluconate reductase, encoded by k141_13_1.

NAD Metabolism
- Deamino-NAD+ + H2O => AMP + 2 H+ + Nicotinate D-ribonucleotide in the cytosol. Deamino-NAD+ nucleotidohydrolase (EC 3.6.1.22, 3.6.1.9), encoded by k141_19_7.
- ATP + Deamino-NAD+ + L-Glutamine + H2O => AMP + L-Glutamate + H+ + NAD+ + Diphosphate in the cytosol. Nicotinate-mononucleotide adenylyltransferase (EC 6.3.5.1), encoded by k141_47_11.

Pyrimidine catabolism
- 5,6-dihydrouracil + NADP+ <=> H+ + NADPH + Uracil in the cytosol. Dihydrouracil dehydrogenase (NADP) (EC 1.3.1.2), encoded by k141_39_27 or (k141_39_27 and k141_82_75).

Methionine Salvage
- 2,3-diketo-5-methylthio-1-phosphopentane + H2O => 1,2-Dihydroxy-5-(methylthio)pent-1-en-3-one + Phosphate in the cytosol. Enolase-phosphatase E1 (EC 3.1.3.77), no gene assigned.

Energy Production and Conversion
- FADH2 + Menaquinone 7 => FAD + Menaquinol 7 in the cytosol. FADH2 dehydrogenase (menaquinone 7 as acceptor), no gene assigned.
- Glyceraldehyde 3-phosphate + NAD+ + Phosphate => 3-Phospho-D-glyceroyl phosphate + NADH + H+ in the cytosol. Glyceraldehyde-3-phosphate dehydrogenase, encoded by k141_34_86.

Transport, solvent extrusion
- Formaldehyde [cytosol] + H+ [periplasm] => Formaldehyde [periplasm] + H+ [cytosol]. Formaldehyde extrusion  pp, encoded by k141_34_70.
- ATP [cytosol] + H2O [cytosol] + Phenylethyl alcohol [cytosol] => ADP [cytosol] + H+ [cytosol] + Phenylethyl alcohol [extracellular space] + Phosphate [cytosol]. Phenylethanol extrusiont via ABC system, encoded by k141_63_134.

Cholesterol metabolism
- Farnesyl diphosphate + Isopentenyl diphosphate => Geranylgeranyl diphosphate + Diphosphate in the cytosol. Farnesyltranstransferase (EC 2.5.1.29), encoded by k141_44_57 or k141_59_27.
- Acetoacetyl-CoA + Acetyl-CoA + H2O => CoA + H+ + Hydroxymethylglutaryl CoA in the cytosol. Hydroxymethylglutaryl CoA synthase (EC 2.3.3.10), no gene assigned.

Lysine degradation
- Glutaryl-CoA mitochondria <=> Crotonoyl-CoA + CO2 + H+ in the cytosol. GCDH, no gene assigned.

Glucan Metabolism
- Beta-1,3/1,4-glucan (Barley, n=4, Glc beta1->3,4 Glc) + 3 H2O => 4 D-Glucose in the cytosol. Glucan hydrolysis by beta-1,4- and beta-1,3 glucosidase, encoded by k141_16_6 or k141_62_28.
- Beta-1,3/1,4-glucan (Barley, n=6, Glc beta1->3,4 Glc) + 5 H2O => 6 D-Glucose in the cytosol. Glucan hydrolysis by beta-1,4- and beta-1,3 glucosidase, encoded by k141_16_6 or k141_62_28.

Glutathione metabolism
- 2 Reduced glutathione + Hydrogen peroxide => Oxidized glutathione + 2 H2O in the cytosol. Glutathione peridoxase (EC 1.11.1.9), encoded by k141_58_49.

Phenylacetyl-CoA pathway
- (3S)-3-Hydroxyadipyl-CoA => Hydrogen + 3-Oxoadipyl-CoA in the cytosol. 3-hydroxyadipyl-CoA dehydrogenase, encoded by k141_44_15.

Sulfite metabolism
- Mercaptopyruvate + Sulfite => Pyruvate + Thiosulfate in the cytosol. 3-Mercaptopyruvate:Cyanide Sulfurtransferase, no gene assigned.

Citrate cycle (TCA cycle)
- Isocitrate + NAD+ <=> 2-Oxoglutarate + CO2 + NADH in the cytosol. Isocitrate dehydrogenase (NAD) (EC 1.1.1.286, 1.1.1.41), encoded by k141_19_11.

Lipids
- Acetyl-CoA + 17 H+ + 6 Malonyl CoA + 12 NADPH => 6 CO2 + 7 CoA + 5 H2O + 12 NADP+ + Tetradecanoate (n-C14:0) in the cytosol. B-ketoacyl synthetase (n-C14:0) (EC 2.3.1.41), encoded by k141_82_40.

Fatty acid elongation
- Acetyl-CoA + 20 H+ + 7 Malonyl CoA + 14 NADPH => 7 CO2 + 8 CoA + 6 H2O + Hexadecanoate (n-C16:0) + 14 NADP+ in the cytosol. B-ketoacyl synthetase (palmitate, n-C16:0) (EC 2.3.1.41, 2.3.1.85), encoded by k141_82_40.

L-alpha-aminoadipic acid (L-AAA) biosynthesis
- 2-Oxoglutarate + L-Lysine <=> L 2 Aminoadipate 6 semialdehyde + L-Glutamate in the cytosol. R00457, no gene assigned.

Laminarine Metabolism
- H2O + Laminaribiose => 2 D-Glucose in the cytosol. Laminaribiase, encoded by k141_16_6 or k141_62_28.

Alternate Carbon
- D-Mannose <=> D-Glucose in the cytosol. Manose epimerase, encoded by k141_34_114.

Terpenoid backbone biosynthesis
- 2-C-methyl-D-erythritol 2,4-cyclodiphosphate + Reduced ferredoxin + H+ <=> Oxidized ferredoxin + 1-hydroxy-2-methyl-2-(E)-butenyl 4-diphosphate + H2O in the cytosol. MECDPDH4E, encoded by k141_44_54.
- 2-C-methyl-D-erythritol 2,4-cyclodiphosphate + NADPH => 1-hydroxy-2-methyl-2-(E)-butenyl 4-diphosphate + H2O + NADP+ in the cytosol. 2C-methyl-D-erythritol 2,4 cyclodiphosphate dehydratase, encoded by k141_44_54.

Cysteine and methionine metabolism
- L-Methionine <=> D-Methionine in the cytosol. METRR, no gene assigned.

Sulfur metabolism
- Methanethiol + 3 H2O + 3 NADP+ <=> 4 H+ + Methanesulfonate + 3 NADPH in the cytosol. Metanesulfonate reductase  NADPH2 (EC 1.8.2.2), no gene assigned.
- 2 H+ + Adenosine 3',5'-bisphosphate + Sulfate <=> H2O + 3'-Phosphoadenylyl sulfate in the cytosol. PAPSSH (EC 3.6.2.2), no gene assigned.

Channel-type facilitator
- Nitrite [cytosol] <=> Nitrite [extracellular space]. Nitrite transport, extracellular, encoded by k141_63_146.
- Zinc [extracellular space] => Zinc [cytosol]. Cation Diffusion Facilitator (Cdf) Tcdb:2.A.4.2.3, encoded by k141_40_61.

Other
- H+ + Ammonia <=> Ammonium in the cytosol. Ammomnium proton dissociation, spontaneous (no gene).

Biomass and maintenance functions
- ATP + H2O => ADP + H+ + Phosphate in the cytosol. Nucleoside-triphosphatase (ATP) (EC 3.6.1.15, 3.6.1.3, 3.6.1.5, 3.6.1.8, 3.6.3.1, 3.6.3.10, 3.6.3.11, 3.6.3.12, 3.6.3.14, 3.6.3.15, 3.6.3.16, 3.6.3.17, 3.6.3.18, 3.6.3.19, 3.6.3.2, 3.6.3.20, 3.6.3.21, 3.6.3.22, 3.6.3.23, 3.6.3.24, 3.6.3.25, 3.6.3.26, 3.6.3.27, 3.6.3.28, 3.6.3.29, 3.6.3.3, 3.6.3.30, 3.6.3.31, 3.6.3.32, 3.6.3.33, 3.6.3.34, 3.6.3.35, 3.6.3.36, 3.6.3.37, 3.6.3.38, 3.6.3.39, 3.6.3.4, 3.6.3.40, 3.6.3.41, 3.6.3.42, 3.6.3.43, 3.6.3.44, 3.6.3.46, 3.6.3.47, 3.6.3.48, 3.6.3.49, 3.6.3.5, 3.6.3.50, 3.6.3.51, 3.6.3.52, 3.6.3.53, 3.6.3.54, 3.6.3.6, 3.6.3.7, 3.6.3.8, 3.6.3.9, 3.6.4.1, 3.6.4.10, 3.6.4.11, 3.6.4.12, 3.6.4.13, 3.6.4.2, 3.6.4.3, 3.6.4.4, 3.6.4.5, 3.6.4.6, 3.6.4.7, 3.6.4.8, 3.6.4.9), encoded by k141_82_47.
- ATP + H2O => ADP + H+ + Phosphate in the cytosol. ATP maintenance requirement (EC 3.6.1.15, 3.6.1.3, 3.6.1.5), no gene assigned.

Nitrite metabolism
- Nitrate + Reduced thioredoxin => H2O + Nitrite + Oxidized thioredoxin in the cytosol. NTRARz, encoded by k141_58_49.

Tryptophan metabolism
- 2 Oxoadipate + CoA + NAD+ => CO2 + Glutaryl-CoA mitochondria + NADH in the cytosol. ODH2E, no gene assigned.
- 2-Oxoglutarate + L-Tryptophan <=> L-Glutamate + Indolepyruvate in the cytosol. Tryptophan transaminase (EC 2.6.1.27), encoded by k141_16_21 or k141_39_33 or k141_58_28 or k141_63_33.

ORN transport
- ATP [cytosol] + H2O [cytosol] + Ornithine [extracellular space] => ADP [cytosol] + H+ [cytosol] + Ornithine [cytosol] + Phosphate [cytosol]. Ornithine transport via ABC system (EC 3.6.3.21), encoded by k141_44_35.

TCA cycle
- ATP + Bicarbonate + Pyruvate => ADP + H+ + Oxaloacetate + Phosphate in the cytosol. Pyruvate carboxylase (EC 6.4.1.1), encoded by k141_0_10.
- Dihydrolipoamide + NAD+ => H+ + Lipoamide + NADH in the cytosol. Pyruvate dehydrogenase (dihydrolipoamide dehydrogenase) reversible (EC 1.8.1.4), encoded by k141_2_3 or k141_63_98.

Gluconeogenesis
- H+ + Lipoamide + Pyruvate => S-Acetyldihydrolipoamide + CO2 in the cytosol. Pyruvate dehydrogenase (lipoamide) (EC 1.2.4.1), encoded by k141_2_3.
- S-Acetyldihydrolipoamide + CoA <=> Acetyl-CoA + Dihydrolipoamide in the cytosol. Pyruvate dehydrogenase (dihydrolipoamide) reversible (EC 2.3.1.12, 2.3.1.168), no gene assigned.

Aromatic Compounds Degradation, Phenylacetyl CoA Catabolom
- H2O + Phenethylamine + Pyrroloquinoline-quinone => Ammonium + Phenylacetaldehyde + Reduced pyrroloquinoline-quinone in the periplasm. Phenethylamine pqq  oxidoreductase  deaminating, no gene assigned.

Pyruvate metabolism/TCA Reactions
- Bicarbonate + Phosphoenolpyruvate => Oxaloacetate + Phosphate in the cytosol. Phosphoenolpyruvate carboxylase, encoded by k141_58_54.

Phosphonate and phosphate metabolism
- Phosphonoacetaldehyde + H2O + H+ + NAD+ => NADH + Phosphonoacetate in the cytosol. PHHL2, encoded by k141_63_52.
- H2O + Phosphonoacetate <=> Acetate + 3 H+ + Phosphate in the cytosol. PHHL, no gene assigned.

Calvin cycle/Pentose phosphate pathway
- D-Fructose 6-phosphate + Phosphate => Acetyl phosphate + D-Erythrose 4-phosphate + H2O in the cytosol. Phosphoketolase (fructose-6-phosphate utilizing), encoded by k141_47_5.

Propanoate metabolism
- ATP + Bicarbonate + Propanoyl-CoA => ADP + H+ + (S)-Methylmalonyl-CoA + Phosphate in the cytosol. Propionyl-CoA carboxylase (EC 6.4.1.3), encoded by k141_0_9 or (k141_0_10 and k141_0_9).

Inorganic polyphosphates metabolism
- 47 GDP + Polyphosphate 50 => 47 GTP + Inorganic triphosphate in the cytosol. Polyphosphate utilization  GDP dependent, encoded by k141_11_33.
- 47 ATP + Inorganic triphosphate <=> 47 ADP + Polyphosphate 50 in the cytosol. Polyphosphate kinase  PolyP synthesis, encoded by k141_11_33.

Translation
- Alpha-D-Ribose 5-phosphate + Uracil => H2O + Pseudouridine 5 phosphate in the cytosol. Pseudouridylate synthase, encoded by k141_44_79 or k141_73_1.

Vitamin B6 metabolism
- H+ + NADPH + Pyridoxal => NADP+ + Pyridoxine in the cytosol. Pyridoxine:NADP+ 4-oxidoreductase (EC 1.1.1.65), encoded by k141_41_164.

Raffinose Metabolism
- H2O + Raffinose => D-Fructose + Melibiose in the cytosol. Raffinose hydrolyzing enzyme (EC 3.2.1.26), encoded by k141_44_61.

Alternate Carbon source
- H2O + Raffinose => D-Fructose + Melibiose in the periplasm. Raffinose hydrolase (EC 3.2.1.26), encoded by k141_44_61.

Oxidoreduction of electron transfer metabolites
- H+ + NADPH + Succinyl-CoA <=> CoA + NADP+ + Succinic semialdehyde in the cytosol. Succinyl-coA reductase (NADPH) (EC 1.2.1.76), encoded by k141_2_51.

Phosphate and sulfur
- 3 H2O + Hydrogen sulfide + 3 NADP+ <=> 5 H+ + 3 NADPH + Sulfite in the cytosol. Sulfite reductase  NADPH2 (EC 1.8.1.2), no gene assigned.

Thiamin Biosynthesis
- L-Cysteine + 1-deoxy-D-xylulose + L-Tyrosine => 4-Hydroxy-benzyl alcohol + 4-Methyl-5-(2-hydroxyethyl)-thiazole + CO2 + H2O + 2 H+ + Ammonium + Pyruvate in the cytosol. THZSN, encoded by k141_63_118.

Aminosugar metabolism
- H2O + UDP-N-acetyl-D-glucosamine <=> N-Acetyl-D-mannosamine + H+ + UDP in the cytosol. UDP-N-acetyl-D-glucosamine 2-epimerase (Hydrolysis) (EC 3.2.1.183, 5.1.3.14, 5.1.3.7), encoded by k141_16_52.
- UDP-N-acetyl-D-glucosamine <=> UDP-N-acetyl-D-galactosamine in the cytosol. UDP-N-acetylglucosamine 4-epimerase (EC 5.1.3.2, 5.1.3.7), encoded by k141_16_126.

Peptidoglycan Metabolism
- Undecaprenyl-diphospho-N-acetylmuramoyl-L-alanyl-gamma-D-glutamyl-L-lysyl-D-alanyl-D-alanine + UDP-N-acetyl-D-glucosamine => H+ + Undecaprenyl-diphospho-N-acetylmuramoyl-(N-acetylglucosamine)-L-alanyl-gamma-D-glutamyl-L-lysyl-D-alanyl-D-alanine + UDP in the cytosol. UDP-N-acetylglucosamine-N-acetylmuramyl-(pentapeptide)pyrophosphoryl-undecaprenol N-acetylglucosamine transferase (EC 2.4.1.227), encoded by k141_13_33.